Arginine biosynthesis in an organism or community that the file does not name
Subsystem of The Consensus Genome-Scale Metabolic Model of Yeast (ModelSEED/ModelSEEDDatabase), a genome-scale metabolic model of an organism or community that the file does not name. It holds 22 reactions and 16 genes.

- ATP + N-acetyl-L-glutamate -> ADP + N-acetyl-L-gamma-glutamyl phosphate in the mitochondrion. acetylglutamate kinase (EC 1.2.1.38, 2.7.2.8), encoded by COBRAProtein272. KEGG R02649; MetaNetX MNXR95256.
- H+ + N-acetyl-L-gamma-glutamyl phosphate + NADPH -> 2-acetamido-5-oxopentanoate + NADP(+) + phosphate in the mitochondrion. N-acetyl-g-glutamyl-phosphate reductase (EC 1.2.1.38, 2.7.2.8), encoded by COBRAProtein272. KEGG R03443; MetaNetX MNXR95530.
- 2-acetamido-5-oxopentanoate + L-glutamate -> 2-oxoglutarate + N(2)-acetyl-L-ornithine in the mitochondrion. acteylornithine transaminase (EC 2.6.1.11), encoded by COBRAProtein782. KEGG R02283; MetaNetX MNXR95388.
- 2-oxoglutarate + L-alanine <-> L-glutamate + pyruvate in the mitochondrion. L-alanine transaminase (EC 2.6.1.2), encoded by COBRAProtein596. KEGG R00258; MetaNetX MNXR95698.
- L-glutamate + oxaloacetate -> 2-oxoglutarate + L-aspartate in the mitochondrion. aspartate transaminase (EC 2.6.1.1), encoded by COBRAProtein536. PMID 1482685. KEGG R00355; MetaNetX MNXR96079.
- 2-oxoglutarate + erythro-4-hydroxy-L-glutamic acid -> 4-hydroxy-2-oxoglutarate + L-glutamate in the mitochondrion. L-erythro-4-hydroxyglutamate:2-oxoglutarate aminotransferase (EC 2.6.1.1), encoded by COBRAProtein536. MetaNetX MNXR97908.
- acetyl-CoA + L-glutamate <-> coenzyme A + H+ + N-acetyl-L-glutamate in the mitochondrion. N-acteylglutamate synthase (EC 2.3.1.1, 2.3.1.35), encoded by COBRAProtein466 or COBRAProtein677. KEGG R00259; MetaNetX MNXR95259.
- L-glutamate + N(2)-acetyl-L-ornithine -> N-acetyl-L-glutamate + ornithine in the mitochondrion. ornithine transacetylase (EC 2.3.1.1, 2.3.1.35), encoded by COBRAProtein677. MetaNetX MNXR102221.
- 3 H+ + H2O + urea-1-carboxylic acid -> 2 ammonium + 2 carbon dioxide in the cytoplasm. allophanate hydrolase (EC 3.5.1.54, 6.3.4.6), encoded by COBRAProtein80. MetaNetX MNXR95786.
- H2O + L-arginine -> ornithine + urea in the cytoplasm. arginase (EC 3.5.3.1), encoded by COBRAProtein858. MetaNetX MNXR95945.
- carbamoyl phosphate + ornithine -> H+ + L-citrulline + phosphate in the cytoplasm. ornithine carbamoyltransferase (EC 2.1.3.3), encoded by COBRAProtein467. MetaNetX MNXR102137.
- ATP + L-aspartate + L-citrulline <-> (N(omega)-L-arginino)succinic acid + AMP + diphosphate + H+ in the cytoplasm. argininosuccinate synthase (EC 6.3.4.5), encoded by COBRAProtein769. PMID 35347. KEGG R01954; MetaNetX MNXR95949.
- (N(omega)-L-arginino)succinic acid <-> fumarate + L-arginine in the cytoplasm. argininosuccinate lyase (EC 4.3.2.1), encoded by COBRAProtein396. KEGG R01086; MetaNetX MNXR95948.
- ATP + bicarbonate + urea -> ADP + H+ + phosphate + urea-1-carboxylic acid in the cytoplasm. urea carboxylase (EC 3.5.1.54, 6.3.4.6), encoded by COBRAProtein80. KEGG R00774; MetaNetX MNXR105149.
- 2-oxoglutarate + L-aspartate <-> L-glutamate + oxaloacetate in the cytoplasm. aspartate transaminase (EC 2.6.1.1), encoded by COBRAProtein586. PMID 1859361. KEGG R00355; MetaNetX MNXR96079.
- H2O + L-glutamate + NAD -> 2-oxoglutarate + ammonium + H+ + NADH in the cytoplasm. glutamate dehydrogenase (NAD) (EC 1.4.1.2), encoded by COBRAProtein153. PMID 14554197. MetaNetX MNXR100085.
- 2-oxoglutarate + ammonium + H+ + NADPH -> H2O + L-glutamate + NADP(+) in the cytoplasm. glutamate dehydrogenase (NADP) (EC 1.4.1.4), encoded by COBRAProtein15 or COBRAProtein838. MetaNetX MNXR100086.
- ammonium + ATP + L-glutamate -> ADP + H+ + L-glutamine + phosphate in the cytoplasm. glutamine synthetase (EC 6.3.1.2), encoded by COBRAProtein888. PMID 9611819. MetaNetX MNXR100024.
- 2-oxoglutarate + erythro-4-hydroxy-L-glutamic acid -> 4-hydroxy-2-oxoglutarate + L-glutamate in the cytoplasm. L-erythro-4-hydroxyglutamate:2-oxoglutarate aminotransferase (EC 2.6.1.1), encoded by COBRAProtein586. MetaNetX MNXR97908.
- 2-oxoglutarate + L-aspartate <-> L-glutamate + oxaloacetate in the peroxisome. aspartate transaminase (EC 2.6.1.1), encoded by COBRAProtein586. PMID 9288922. KEGG R00355; MetaNetX MNXR96079.
- 3-(4-hydroxyphenyl)pyruvate + L-glutamate -> 2-oxoglutarate + L-tyrosine in the peroxisome. tyrosine transaminase (EC 2.6.1.1), encoded by COBRAProtein586. KEGG R00734; MetaNetX MNXR105000.
- 2-oxoglutarate + erythro-4-hydroxy-L-glutamic acid -> 4-hydroxy-2-oxoglutarate + L-glutamate in the peroxisome. L-erythro-4-hydroxyglutamate:2-oxoglutarate aminotransferase (EC 2.6.1.1), encoded by COBRAProtein586. MetaNetX MNXR97908.

Genes: COBRAProtein272, COBRAProtein782, COBRAProtein80, COBRAProtein858, COBRAProtein396, COBRAProtein769, COBRAProtein586, COBRAProtein536, COBRAProtein153, COBRAProtein15, COBRAProtein838, COBRAProtein888, COBRAProtein596, COBRAProtein466, COBRAProtein677, COBRAProtein467